Pathway: D-Amino acid metabolism - Marinobacter sp. BSs20148
KEGG pathway mbs00470
Organism: Marinobacter sp. BSs20148 (Prokaryotes > Bacteria > other Gammaproteobacteria > Marinobacter)
Projected from a reference pathway through KEGG orthologs, so not all of it need apply to this organism.
Class: Metabolism > Metabolism of other amino acids

## Reactions
* cis-4-Hydroxy-D-proline => 1-Pyrroline-4-hydroxy-2-carboxylate. cis-4-Hydroxy-D-proline + Acceptor <=> 1-Pyrroline-4-hydroxy-2-carboxylate + Reduced acceptor (R11428, EC 1.5.99.-). Catalysed by D-hydroxyproline dehydrogenase subunit gamma: MRBBS_1891.
* L-Arginine <=> D-Arginine (R00567, EC 5.1.1.10). Catalysed by amino-acid racemase: ygeA (MRBBS_2586).
* L-Alanine <=> D-Alanine (R00401, EC 5.1.1.1). Catalysed by alanine racemase: alr (MRBBS_0828).
* D-Alanine => D-Alanyl-D-alanine. ATP + 2 D-Alanine <=> ADP + Orthophosphate + D-Alanyl-D-alanine (R01150, EC 6.3.2.4). Catalysed by D-alanine-D-alanine ligase: ddl (MRBBS_0774).
* L-Glutamine <=> D-Glutamine (R00579, EC 5.1.1.10). Catalysed by amino-acid racemase: ygeA.
* D-Glutamate => UDP-N-acetylmuramoyl-L-alanyl-D-glutamate. ATP + UDP-N-acetylmuramoyl-L-alanine + D-Glutamate <=> ADP + Orthophosphate + UDP-N-acetylmuramoyl-L-alanyl-D-glutamate (R02783, EC 6.3.2.9). Catalysed by UDP-N-acetylmuramoylalanine--D-glutamate ligase: murD (MRBBS_0769).
* L-Glutamate <=> D-Glutamate (R00260, EC 5.1.1.3). Catalysed by glutamate racemase: murI (MRBBS_2634).
* L-Serine <=> D-Serine (R00589, EC 5.1.1.10). Catalysed by amino-acid racemase: ygeA.
* L-Ornithine <=> D-Ornithine (R00672, EC 5.1.1.10). Catalysed by amino-acid racemase: ygeA.
* D-Phenylalanine => Phenylpyruvate. D-Phenylalanine + H2O + Quinone <=> Phenylpyruvate + Ammonia + Hydroquinone (R01374, EC 1.4.5.1). Catalysed by D-amino-acid dehydrogenase: dadA3 (MRBBS_1123), dadA (MRBBS_2817), dadA (MRBBS_3634).
* L-Cysteine <=> D-Cysteine (R00903, EC 5.1.1.10). Catalysed by amino-acid racemase: ygeA.
* LL-2,6-Diaminoheptanedioate <=> meso-2,6-Diaminoheptanedioate (R02735, EC 5.1.1.7). Catalysed by diaminopimelate epimerase: dapF (MRBBS_0506).
* meso-2,6-Diaminoheptanedioate => L-Lysine. meso-2,6-Diaminoheptanedioate <=> L-Lysine + CO2 (R00451, EC 4.1.1.20). Catalysed by diaminopimelate decarboxylase: lysA (MRBBS_0505).
* L-Lysine <=> D-Lysine (R00460, EC 5.1.1.10). Catalysed by amino-acid racemase: ygeA.
